# Cardiolipin Biosynthesis CL(a-13:0/a-21:0/i-16:0/i-22:0) (SMP0044807, PW045711)

Organism: Homo sapiens
Category: Disease

## Description
Cardiolipin (CL) is an important component of the inner mitochondrial membrane where it constitutes about 20% of the total lipid composition. It is essential for the optimal function of numerous enzymes that are involved in mitochondrial energy metabolism. (Wikipedia) Cardiolipin biosynthesis occurs mainly in the mitochondria, but there also exists an alternative synthesis route for CDP-diacylglycerol that takes place in the endoplasmic reticulum. This second route may supplement this pathway. All membrane-localized enzymes are coloured dark green in the image. First, dihydroxyacetone phosphate (or glycerone phosphate) from glycolysis is used by the cytosolic enzyme glycerol-3-phosphate dehydrogenase [NAD(+)] to synthesize sn-glycerol 3-phosphate. Second, the mitochondrial outer membrane enzyme glycerol-3-phosphate acyltransferase esterifies an acyl-group to the sn-1 position of sn-glycerol 3-phosphate to form 1-acyl-sn-glycerol 3-phosphate (lysophosphatidic acid or LPA). Third, the enzyme 1-acyl-sn-glycerol-3-phosphate acyltransferase converts LPA into phosphatidic acid (PA or 1,2-diacyl-sn-glycerol 3-phosphate) by esterifying an acyl-group to the sn-2 position of the glycerol backbone. PA is then transferred to the inner mitochondrial membrane to continue cardiolipin synthesis. Fourth, magnesium-dependent phosphatidate cytidylyltransferase catalyzes the conversion of PA into CDP-diacylglycerol. Fifth, CDP-diacylglycerol--glycerol-3-phosphate 3-phosphatidyltransferase synthesizes phosphatidylglycerophosphate (PGP). Sixth, phosphatidylglycerophosphatase and protein-tyrosine phosphatase dephosphorylates PGP to form phosphatidylglycerol (PG). Last, cardiolipin synthase catalyzes the synthesis of cardiolipin by transferring a phosphatidyl group from a second CDP-diacylglycerol to PG. It requires a divalent metal cation cofactor. Newly synthesized cardiolipins undergo remodeling, a process carried out by the enzyme tafazzin. A mutated tafazzin gene disrupts this post-synthetic remodeling and causes Barth syndrome (BTHS), an X-linked human disease (PMID: 16973164). BTHS patients seem to lack acyl specificity and consequently, many potential cardiolipin species can exist (PMID: 16226238).

## Steps
1. NADH + Dihydroxyacetone phosphate + Hydrogen Ion => NAD + Glycerol 3-phosphate; catalyst: Glycerol-3-phosphate dehydrogenase [NAD(+)], cytoplasmic (GPD1)
2. Anteisotridecanoyl-CoA + Glycerol 3-phosphate => Coenzyme A + LPA(a-13:0/0:0); catalyst: Glycerol-3-phosphate acyltransferase 1, mitochondrial (GPAM)
3. Anteisoheneicosanoyl-CoA + LPA(a-13:0/0:0) => Coenzyme A + PA(a-13:0/a-21:0); catalyst: 1-acyl-sn-glycerol-3-phosphate acyltransferase epsilon (AGPAT5)
4. Cytidine triphosphate + PA(a-13:0/a-21:0) => CDP-DG(a-13:0/a-21:0) + Pyrophosphate; catalyst: Phosphatidate cytidylyltransferase 2 (CDS2); EC 2.7.7.41
5. CDP-DG(a-13:0/a-21:0) + Glycerol 3-phosphate => Cytidine monophosphate + PGP(a-13:0/a-21:0); catalyst: CDP-diacylglycerol--glycerol-3-phosphate 3-phosphatidyltransferase, mitochondrial (PGS1); EC 2.7.8.5
6. PGP(a-13:0/a-21:0) + Water => PG(a-13:0/a-21:0) + Phosphate; catalyst: Phosphatidylglycerophosphatase and protein-tyrosine phosphatase 1 (PTPMT1)
7. CDP-DG(i-16:0/i-22:0) + PG(a-13:0/a-21:0) => Cytidine monophosphate + CL(a-13:0/a-21:0/i-16:0/i-22:0); catalyst: Cardiolipin synthase (CRLS1)

## Linked pathways
Glycolysis via Dihydroxyacetone phosphate

## Proteins
Phosphatidate cytidylyltransferase 2 (CDS2, O95674); Cardiolipin synthase (CRLS1, Q9UJA2); CDP-diacylglycerol--glycerol-3-phosphate 3-phosphatidyltransferase, mitochondrial (PGS1, Q32NB8); Glycerol-3-phosphate acyltransferase 1, mitochondrial (GPAM, Q9HCL2); Glycerol-3-phosphate dehydrogenase [NAD(+)], cytoplasmic (GPD1, P21695); Phosphatidylglycerophosphatase and protein-tyrosine phosphatase 1 (PTPMT1, Q8WUK0); 1-acyl-sn-glycerol-3-phosphate acyltransferase epsilon (AGPAT5, Q9NUQ2)

## Metabolites
Anteisoheneicosanoyl-CoA; Anteisotridecanoyl-CoA; CDP-DG(a-13:0/a-21:0); CDP-DG(i-16:0/i-22:0); CL(a-13:0/a-21:0/i-16:0/i-22:0); Coenzyme A; Cytidine monophosphate; Cytidine triphosphate; Dihydroxyacetone phosphate; Glycerol 3-phosphate; Hydrogen Ion; LPA(a-13:0/0:0); NAD; NADH; PA(a-13:0/a-21:0); PG(a-13:0/a-21:0); PGP(a-13:0/a-21:0); Phosphate; Pyrophosphate; Water

## References
PMID 16678169, PMID 21173190, PMID 22409430, PMID 18238778, PMID 16460752, PMID 24549054, PMID 7772607, PMID 14702039, PMID 17974005